The Consensus Genome-Scale Metabolic Model of Yeast (hongzhonglu/digital_cell_course): SLIME reaction (part 2 of 2)
Organism: Saccharomyces cerevisiae S288C
188 reactions.

- triglyceride (1-16:0, 2-18:1, 3-18:1) [endoplasmic reticulum membrane] -> 0.859411 triglyceride backbone [endoplasmic reticulum membrane] + 0.256429 C16:0 chain [cytoplasm] + 0.564934 C18:1 chain [cytoplasm]. triglyceride (1-16:0, 2-18:1, 3-18:1) [endoplasmic reticulum membrane] SLIME rxn, no gene assigned. pseudo-reaction part of the SLIMEr formalism (PR #112); units in mg/gDWh
- triglyceride (1-16:1, 2-16:1, 3-18:1) [endoplasmic reticulum membrane] -> 0.829342 triglyceride backbone [endoplasmic reticulum membrane] + 0.508826 C16:1 chain [cytoplasm] + 0.282467 C18:1 chain [cytoplasm]. triglyceride (1-16:1, 2-16:1, 3-18:1) [endoplasmic reticulum membrane] SLIME rxn, no gene assigned. pseudo-reaction part of the SLIMEr formalism (PR #112); units in mg/gDWh
- triglyceride (1-16:1, 2-18:1, 3-18:1) [endoplasmic reticulum membrane] -> 0.857395 triglyceride backbone [endoplasmic reticulum membrane] + 0.254413 C16:1 chain [cytoplasm] + 0.564934 C18:1 chain [cytoplasm]. triglyceride (1-16:1, 2-18:1, 3-18:1) [endoplasmic reticulum membrane] SLIME rxn, no gene assigned. pseudo-reaction part of the SLIMEr formalism (PR #112); units in mg/gDWh
- triglyceride (1-18:0, 2-16:1, 3-18:1) [endoplasmic reticulum membrane] -> 0.859411 triglyceride backbone [endoplasmic reticulum membrane] + 0.254413 C16:1 chain [cytoplasm] + 0.284483 C18:0 chain [cytoplasm] + 0.282467 C18:1 chain [cytoplasm]. triglyceride (1-18:0, 2-16:1, 3-18:1) [endoplasmic reticulum membrane] SLIME rxn, no gene assigned. pseudo-reaction part of the SLIMEr formalism (PR #112); units in mg/gDWh
- triglyceride (1-18:0, 2-18:1, 3-18:1) [endoplasmic reticulum membrane] -> 0.887465 triglyceride backbone [endoplasmic reticulum membrane] + 0.284483 C18:0 chain [cytoplasm] + 0.564934 C18:1 chain [cytoplasm]. triglyceride (1-18:0, 2-18:1, 3-18:1) [endoplasmic reticulum membrane] SLIME rxn, no gene assigned. pseudo-reaction part of the SLIMEr formalism (PR #112); units in mg/gDWh
- triglyceride (1-18:1, 2-16:1, 3-18:1) [endoplasmic reticulum membrane] -> 0.857395 triglyceride backbone [endoplasmic reticulum membrane] + 0.254413 C16:1 chain [cytoplasm] + 0.564934 C18:1 chain [cytoplasm]. triglyceride (1-18:1, 2-16:1, 3-18:1) [endoplasmic reticulum membrane] SLIME rxn, no gene assigned. pseudo-reaction part of the SLIMEr formalism (PR #112); units in mg/gDWh
- triglyceride (1-18:1, 2-18:1, 3-18:1) [endoplasmic reticulum membrane] -> 0.885449 triglyceride backbone [endoplasmic reticulum membrane] + 0.8474 C18:1 chain [cytoplasm]. triglyceride (1-18:1, 2-18:1, 3-18:1) [endoplasmic reticulum membrane] SLIME rxn, no gene assigned. pseudo-reaction part of the SLIMEr formalism (PR #112); units in mg/gDWh
- ceramide-1 (C24) [Golgi] -> 0.652142 ceramide backbone [Golgi] + 0.284483 C18:0 chain [cytoplasm] + 0.368644 C24:0 chain [cytoplasm]. ceramide-1 (C24) [Golgi] SLIME rxn, no gene assigned. pseudo-reaction part of the SLIMEr formalism (PR #112); units in mg/gDWh
- ceramide-1 (C26) [Golgi] -> 0.680196 ceramide backbone [Golgi] + 0.284483 C18:0 chain [cytoplasm] + 0.396698 C26:0 chain [cytoplasm]. ceramide-1 (C26) [Golgi] SLIME rxn, no gene assigned. pseudo-reaction part of the SLIMEr formalism (PR #112); units in mg/gDWh
- ceramide-2 (C24) [Golgi] -> 0.668141 ceramide backbone [Golgi] + 0.284483 C18:0 chain [cytoplasm] + 0.368644 C24:0 chain [cytoplasm]. ceramide-2 (C24) [Golgi] SLIME rxn, no gene assigned. pseudo-reaction part of the SLIMEr formalism (PR #112); units in mg/gDWh
- ceramide-2 (C26) [Golgi] -> 0.696195 ceramide backbone [Golgi] + 0.284483 C18:0 chain [cytoplasm] + 0.396698 C26:0 chain [cytoplasm]. ceramide-2 (C26) [Golgi] SLIME rxn, no gene assigned. pseudo-reaction part of the SLIMEr formalism (PR #112); units in mg/gDWh
- ceramide-2' (C24) [Golgi] -> 0.668141 ceramide backbone [Golgi] + 0.284483 C18:0 chain [cytoplasm] + 0.368644 C24:0 chain [cytoplasm]. ceramide-2' (C24) [Golgi] SLIME rxn, no gene assigned. pseudo-reaction part of the SLIMEr formalism (PR #112); units in mg/gDWh
- ceramide-2' (C26) [Golgi] -> 0.696195 ceramide backbone [Golgi] + 0.284483 C18:0 chain [cytoplasm] + 0.396698 C26:0 chain [cytoplasm]. ceramide-2' (C26) [Golgi] SLIME rxn, no gene assigned. pseudo-reaction part of the SLIMEr formalism (PR #112); units in mg/gDWh
- ceramide-3 (C24) [Golgi] -> 0.684141 ceramide backbone [Golgi] + 0.284483 C18:0 chain [cytoplasm] + 0.368644 C24:0 chain [cytoplasm]. ceramide-3 (C24) [Golgi] SLIME rxn, no gene assigned. pseudo-reaction part of the SLIMEr formalism (PR #112); units in mg/gDWh
- ceramide-3 (C26) [Golgi] -> 0.712194 ceramide backbone [Golgi] + 0.284483 C18:0 chain [cytoplasm] + 0.396698 C26:0 chain [cytoplasm]. ceramide-3 (C26) [Golgi] SLIME rxn, no gene assigned. pseudo-reaction part of the SLIMEr formalism (PR #112); units in mg/gDWh
- ceramide-4 (C24) [Golgi] -> 0.70014 ceramide backbone [Golgi] + 0.284483 C18:0 chain [cytoplasm] + 0.368644 C24:0 chain [cytoplasm]. ceramide-4 (C24) [Golgi] SLIME rxn, no gene assigned. pseudo-reaction part of the SLIMEr formalism (PR #112); units in mg/gDWh
- ceramide-4 (C26) [Golgi] -> 0.728194 ceramide backbone [Golgi] + 0.284483 C18:0 chain [cytoplasm] + 0.396698 C26:0 chain [cytoplasm]. ceramide-4 (C26) [Golgi] SLIME rxn, no gene assigned. pseudo-reaction part of the SLIMEr formalism (PR #112); units in mg/gDWh
- phytosphingosine [endoplasmic reticulum] -> 0.317513 long-chain base backbone [endoplasmic reticulum] + 0.284483 C18:0 chain [cytoplasm]. phytosphingosine [endoplasmic reticulum] SLIME rxn, no gene assigned. pseudo-reaction part of the SLIMEr formalism (PR #112); units in mg/gDWh
- phytosphingosine 1-phosphate [endoplasmic reticulum] -> 0.397493 long-chain base phosphate backbone [endoplasmic reticulum] + 0.284483 C18:0 chain [cytoplasm]. phytosphingosine 1-phosphate [endoplasmic reticulum] SLIME rxn, no gene assigned. pseudo-reaction part of the SLIMEr formalism (PR #112); units in mg/gDWh
- sphinganine [endoplasmic reticulum] -> 0.302521 long-chain base backbone [endoplasmic reticulum] + 0.284483 C18:0 chain [cytoplasm]. sphinganine [endoplasmic reticulum] SLIME rxn, no gene assigned. pseudo-reaction part of the SLIMEr formalism (PR #112); units in mg/gDWh
- sphinganine 1-phosphate [endoplasmic reticulum] -> 0.380485 long-chain base phosphate backbone [endoplasmic reticulum] + 0.284483 C18:0 chain [cytoplasm]. sphinganine 1-phosphate [endoplasmic reticulum] SLIME rxn, no gene assigned. pseudo-reaction part of the SLIMEr formalism (PR #112); units in mg/gDWh
- phosphatidate (1-16:0, 2-16:1) [endoplasmic reticulum membrane] -> 0.64487 phosphatidate backbone [endoplasmic reticulum membrane] + 0.256429 C16:0 chain [cytoplasm] + 0.254413 C16:1 chain [cytoplasm]. phosphatidate (1-16:0, 2-16:1) [endoplasmic reticulum membrane] SLIME rxn, no gene assigned. pseudo-reaction part of the SLIMEr formalism (PR #112); units in mg/gDWh
- phosphatidate (1-16:0, 2-18:1) [endoplasmic reticulum membrane] -> 0.67494 phosphatidate backbone [endoplasmic reticulum membrane] + 0.256429 C16:0 chain [cytoplasm] + 0.282467 C18:1 chain [cytoplasm]. phosphatidate (1-16:0, 2-18:1) [endoplasmic reticulum membrane] SLIME rxn, no gene assigned. pseudo-reaction part of the SLIMEr formalism (PR #112); units in mg/gDWh
- phosphatidate (1-16:1, 2-16:1) [endoplasmic reticulum membrane] -> 0.64487 phosphatidate backbone [endoplasmic reticulum membrane] + 0.508826 C16:1 chain [cytoplasm]. phosphatidate (1-16:1, 2-16:1) [endoplasmic reticulum membrane] SLIME rxn, no gene assigned. pseudo-reaction part of the SLIMEr formalism (PR #112); units in mg/gDWh
- phosphatidate (1-16:1, 2-18:1) [endoplasmic reticulum membrane] -> 0.672924 phosphatidate backbone [endoplasmic reticulum membrane] + 0.254413 C16:1 chain [cytoplasm] + 0.282467 C18:1 chain [cytoplasm]. phosphatidate (1-16:1, 2-18:1) [endoplasmic reticulum membrane] SLIME rxn, no gene assigned. pseudo-reaction part of the SLIMEr formalism (PR #112); units in mg/gDWh
- phosphatidate (1-18:0, 2-16:1) [endoplasmic reticulum membrane] -> 0.67494 phosphatidate backbone [endoplasmic reticulum membrane] + 0.254413 C16:1 chain [cytoplasm] + 0.284483 C18:0 chain [cytoplasm]. phosphatidate (1-18:0, 2-16:1) [endoplasmic reticulum membrane] SLIME rxn, no gene assigned. pseudo-reaction part of the SLIMEr formalism (PR #112); units in mg/gDWh
- phosphatidate (1-18:0, 2-18:1) [endoplasmic reticulum membrane] -> 0.702993 phosphatidate backbone [endoplasmic reticulum membrane] + 0.284483 C18:0 chain [cytoplasm] + 0.282467 C18:1 chain [cytoplasm]. phosphatidate (1-18:0, 2-18:1) [endoplasmic reticulum membrane] SLIME rxn, no gene assigned. pseudo-reaction part of the SLIMEr formalism (PR #112); units in mg/gDWh
- phosphatidate (1-18:1, 2-16:1) [endoplasmic reticulum membrane] -> 0.672924 phosphatidate backbone [endoplasmic reticulum membrane] + 0.254413 C16:1 chain [cytoplasm] + 0.282467 C18:1 chain [cytoplasm]. phosphatidate (1-18:1, 2-16:1) [endoplasmic reticulum membrane] SLIME rxn, no gene assigned. pseudo-reaction part of the SLIMEr formalism (PR #112); units in mg/gDWh
- phosphatidate (1-18:1, 2-18:1) [endoplasmic reticulum membrane] -> 0.700978 phosphatidate backbone [endoplasmic reticulum membrane] + 0.564934 C18:1 chain [cytoplasm]. phosphatidate (1-18:1, 2-18:1) [endoplasmic reticulum membrane] SLIME rxn, no gene assigned. pseudo-reaction part of the SLIMEr formalism (PR #112); units in mg/gDWh
- diglyceride (1-16:0, 2-16:1) [endoplasmic reticulum membrane] -> 0.568922 diglyceride backbone [endoplasmic reticulum membrane] + 0.256429 C16:0 chain [cytoplasm] + 0.254413 C16:1 chain [cytoplasm]. diglyceride (1-16:0, 2-16:1) [endoplasmic reticulum membrane] SLIME rxn, no gene assigned. pseudo-reaction part of the SLIMEr formalism (PR #112); units in mg/gDWh
- diglyceride (1-16:0, 2-18:1) [endoplasmic reticulum membrane] -> 0.59496 diglyceride backbone [endoplasmic reticulum membrane] + 0.256429 C16:0 chain [cytoplasm] + 0.282467 C18:1 chain [cytoplasm]. diglyceride (1-16:0, 2-18:1) [endoplasmic reticulum membrane] SLIME rxn, no gene assigned. pseudo-reaction part of the SLIMEr formalism (PR #112); units in mg/gDWh
- diglyceride (1-16:1, 2-16:1) [endoplasmic reticulum membrane] -> 0.56489 diglyceride backbone [endoplasmic reticulum membrane] + 0.508826 C16:1 chain [cytoplasm]. diglyceride (1-16:1, 2-16:1) [endoplasmic reticulum membrane] SLIME rxn, no gene assigned. pseudo-reaction part of the SLIMEr formalism (PR #112); units in mg/gDWh
- diglyceride (1-16:1, 2-18:1) [endoplasmic reticulum membrane] -> 0.592944 diglyceride backbone [endoplasmic reticulum membrane] + 0.254413 C16:1 chain [cytoplasm] + 0.282467 C18:1 chain [cytoplasm]. diglyceride (1-16:1, 2-18:1) [endoplasmic reticulum membrane] SLIME rxn, no gene assigned. pseudo-reaction part of the SLIMEr formalism (PR #112); units in mg/gDWh
- diglyceride (1-18:0, 2-16:1) [endoplasmic reticulum membrane] -> 0.59496 diglyceride backbone [endoplasmic reticulum membrane] + 0.254413 C16:1 chain [cytoplasm] + 0.284483 C18:0 chain [cytoplasm]. diglyceride (1-18:0, 2-16:1) [endoplasmic reticulum membrane] SLIME rxn, no gene assigned. pseudo-reaction part of the SLIMEr formalism (PR #112); units in mg/gDWh
- diglyceride (1-18:0, 2-18:1) [endoplasmic reticulum membrane] -> 0.623014 diglyceride backbone [endoplasmic reticulum membrane] + 0.284483 C18:0 chain [cytoplasm] + 0.282467 C18:1 chain [cytoplasm]. diglyceride (1-18:0, 2-18:1) [endoplasmic reticulum membrane] SLIME rxn, no gene assigned. pseudo-reaction part of the SLIMEr formalism (PR #112); units in mg/gDWh
- diglyceride (1-18:1, 2-16:1) [endoplasmic reticulum membrane] -> 0.592944 diglyceride backbone [endoplasmic reticulum membrane] + 0.254413 C16:1 chain [cytoplasm] + 0.282467 C18:1 chain [cytoplasm]. diglyceride (1-18:1, 2-16:1) [endoplasmic reticulum membrane] SLIME rxn, no gene assigned. pseudo-reaction part of the SLIMEr formalism (PR #112); units in mg/gDWh
- diglyceride (1-18:1, 2-18:1) [endoplasmic reticulum membrane] -> 0.620998 diglyceride backbone [endoplasmic reticulum membrane] + 0.564934 C18:1 chain [cytoplasm]. diglyceride (1-18:1, 2-18:1) [endoplasmic reticulum membrane] SLIME rxn, no gene assigned. pseudo-reaction part of the SLIMEr formalism (PR #112); units in mg/gDWh
- sn-2-acyl-1-lysophosphatidylinositol (16:1) [endoplasmic reticulum membrane] -> 0.564567 sn-2-acyl-1-lysophosphatidylinositol backbone [endoplasmic reticulum membrane] + 0.254413 C16:1 chain [cytoplasm]. sn-2-acyl-1-lysophosphatidylinositol (16:1) [endoplasmic reticulum membrane] SLIME rxn, no gene assigned. pseudo-reaction part of the SLIMEr formalism (PR #112); units in mg/gDWh
- sn-2-acyl-1-lysophosphatidylinositol (18:1) [endoplasmic reticulum membrane] -> 0.592621 sn-2-acyl-1-lysophosphatidylinositol backbone [endoplasmic reticulum membrane] + 0.282467 C18:1 chain [cytoplasm]. sn-2-acyl-1-lysophosphatidylinositol (18:1) [endoplasmic reticulum membrane] SLIME rxn, no gene assigned. pseudo-reaction part of the SLIMEr formalism (PR #112); units in mg/gDWh
- phosphatidylglycerol (1-16:0, 2-16:1) [mitochondrial membrane] -> 0.720965 phosphatidylglycerol backbone [mitochondrial membrane] + 0.256429 C16:0 chain [cytoplasm] + 0.254413 C16:1 chain [cytoplasm]. phosphatidylglycerol (1-16:0, 2-16:1) [mitochondrial membrane] SLIME rxn, no gene assigned. pseudo-reaction part of the SLIMEr formalism (PR #112); units in mg/gDWh
- phosphatidylglycerol (1-16:1, 2-16:1) [mitochondrial membrane] -> 0.71895 phosphatidylglycerol backbone [mitochondrial membrane] + 0.508826 C16:1 chain [cytoplasm]. phosphatidylglycerol (1-16:1, 2-16:1) [mitochondrial membrane] SLIME rxn, no gene assigned. pseudo-reaction part of the SLIMEr formalism (PR #112); units in mg/gDWh
- phosphatidylglycerol (1-18:0, 2-16:1) [mitochondrial membrane] -> 0.749019 phosphatidylglycerol backbone [mitochondrial membrane] + 0.254413 C16:1 chain [cytoplasm] + 0.284483 C18:0 chain [cytoplasm]. phosphatidylglycerol (1-18:0, 2-16:1) [mitochondrial membrane] SLIME rxn, no gene assigned. pseudo-reaction part of the SLIMEr formalism (PR #112); units in mg/gDWh
- phosphatidylglycerol (1-18:1, 2-16:1) [mitochondrial membrane] -> 0.747003 phosphatidylglycerol backbone [mitochondrial membrane] + 0.254413 C16:1 chain [cytoplasm] + 0.282467 C18:1 chain [cytoplasm]. phosphatidylglycerol (1-18:1, 2-16:1) [mitochondrial membrane] SLIME rxn, no gene assigned. pseudo-reaction part of the SLIMEr formalism (PR #112); units in mg/gDWh
- phosphatidylglycerol (1-16:0, 2-18:1) [mitochondrial membrane] -> 0.749019 phosphatidylglycerol backbone [mitochondrial membrane] + 0.256429 C16:0 chain [cytoplasm] + 0.282467 C18:1 chain [cytoplasm]. phosphatidylglycerol (1-16:0, 2-18:1) [mitochondrial membrane] SLIME rxn, no gene assigned. pseudo-reaction part of the SLIMEr formalism (PR #112); units in mg/gDWh
- phosphatidylglycerol (1-16:1, 2-18:1) [mitochondrial membrane] -> 0.747003 phosphatidylglycerol backbone [mitochondrial membrane] + 0.254413 C16:1 chain [cytoplasm] + 0.282467 C18:1 chain [cytoplasm]. phosphatidylglycerol (1-16:1, 2-18:1) [mitochondrial membrane] SLIME rxn, no gene assigned. pseudo-reaction part of the SLIMEr formalism (PR #112); units in mg/gDWh
- cardiolipin (1-16:0, 2-16:1, 3-16:0, 4-16:1) [mitochondrial membrane] -> 1.35185 cardiolipin backbone [mitochondrial membrane] + 0.512858 C16:0 chain [cytoplasm] + 0.508826 C16:1 chain [cytoplasm]. cardiolipin (1-16:0, 2-16:1, 3-16:0, 4-16:1) [mitochondrial membrane] SLIME rxn, no gene assigned. pseudo-reaction part of the SLIMEr formalism (PR #112); units in mg/gDWh
- cardiolipin (1-16:0, 2-16:1, 3-16:1, 4-16:1) [mitochondrial membrane] -> 1.34782 cardiolipin backbone [mitochondrial membrane] + 0.256429 C16:0 chain [cytoplasm] + 0.763239 C16:1 chain [cytoplasm]. cardiolipin (1-16:0, 2-16:1, 3-16:1, 4-16:1) [mitochondrial membrane] SLIME rxn, no gene assigned. pseudo-reaction part of the SLIMEr formalism (PR #112); units in mg/gDWh
- cardiolipin (1-16:0, 2-16:1, 3-18:0, 4-16:1) [mitochondrial membrane] -> 1.37991 cardiolipin backbone [mitochondrial membrane] + 0.256429 C16:0 chain [cytoplasm] + 0.508826 C16:1 chain [cytoplasm] + 0.284483 C18:0 chain [cytoplasm]. cardiolipin (1-16:0, 2-16:1, 3-18:0, 4-16:1) [mitochondrial membrane] SLIME rxn, no gene assigned. pseudo-reaction part of the SLIMEr formalism (PR #112); units in mg/gDWh
- cardiolipin (1-16:0, 2-16:1, 3-18:1, 4-16:1) [mitochondrial membrane] -> 1.37587 cardiolipin backbone [mitochondrial membrane] + 0.256429 C16:0 chain [cytoplasm] + 0.508826 C16:1 chain [cytoplasm] + 0.282467 C18:1 chain [cytoplasm]. cardiolipin (1-16:0, 2-16:1, 3-18:1, 4-16:1) [mitochondrial membrane] SLIME rxn, no gene assigned. pseudo-reaction part of the SLIMEr formalism (PR #112); units in mg/gDWh
- cardiolipin (1-16:0, 2-16:1, 3-16:0, 4-18:1) [mitochondrial membrane] -> 1.37991 cardiolipin backbone [mitochondrial membrane] + 0.512858 C16:0 chain [cytoplasm] + 0.254413 C16:1 chain [cytoplasm] + 0.282467 C18:1 chain [cytoplasm]. cardiolipin (1-16:0, 2-16:1, 3-16:0, 4-18:1) [mitochondrial membrane] SLIME rxn, no gene assigned. pseudo-reaction part of the SLIMEr formalism (PR #112); units in mg/gDWh
- cardiolipin (1-16:0, 2-16:1, 3-16:1, 4-18:1) [mitochondrial membrane] -> 1.37587 cardiolipin backbone [mitochondrial membrane] + 0.256429 C16:0 chain [cytoplasm] + 0.508826 C16:1 chain [cytoplasm] + 0.282467 C18:1 chain [cytoplasm]. cardiolipin (1-16:0, 2-16:1, 3-16:1, 4-18:1) [mitochondrial membrane] SLIME rxn, no gene assigned. pseudo-reaction part of the SLIMEr formalism (PR #112); units in mg/gDWh
- cardiolipin (1-16:1, 2-16:1, 3-16:0, 4-16:1) [mitochondrial membrane] -> 1.34984 cardiolipin backbone [mitochondrial membrane] + 0.256429 C16:0 chain [cytoplasm] + 0.763239 C16:1 chain [cytoplasm]. cardiolipin (1-16:1, 2-16:1, 3-16:0, 4-16:1) [mitochondrial membrane] SLIME rxn, no gene assigned. pseudo-reaction part of the SLIMEr formalism (PR #112); units in mg/gDWh
- cardiolipin (1-16:1, 2-16:1, 3-16:1, 4-16:1) [mitochondrial membrane] -> 1.3458 cardiolipin backbone [mitochondrial membrane] + 1.01765 C16:1 chain [cytoplasm]. cardiolipin (1-16:1, 2-16:1, 3-16:1, 4-16:1) [mitochondrial membrane] SLIME rxn, no gene assigned. pseudo-reaction part of the SLIMEr formalism (PR #112); units in mg/gDWh
- cardiolipin (1-16:1, 2-16:1, 3-18:0, 4-16:1) [mitochondrial membrane] -> 1.37789 cardiolipin backbone [mitochondrial membrane] + 0.763239 C16:1 chain [cytoplasm] + 0.284483 C18:0 chain [cytoplasm]. cardiolipin (1-16:1, 2-16:1, 3-18:0, 4-16:1) [mitochondrial membrane] SLIME rxn, no gene assigned. pseudo-reaction part of the SLIMEr formalism (PR #112); units in mg/gDWh
- cardiolipin (1-16:1, 2-16:1, 3-18:1, 4-16:1) [mitochondrial membrane] -> 1.37386 cardiolipin backbone [mitochondrial membrane] + 0.763239 C16:1 chain [cytoplasm] + 0.282467 C18:1 chain [cytoplasm]. cardiolipin (1-16:1, 2-16:1, 3-18:1, 4-16:1) [mitochondrial membrane] SLIME rxn, no gene assigned. pseudo-reaction part of the SLIMEr formalism (PR #112); units in mg/gDWh
- cardiolipin (1-16:1, 2-16:1, 3-16:0, 4-18:1) [mitochondrial membrane] -> 1.37789 cardiolipin backbone [mitochondrial membrane] + 0.256429 C16:0 chain [cytoplasm] + 0.508826 C16:1 chain [cytoplasm] + 0.282467 C18:1 chain [cytoplasm]. cardiolipin (1-16:1, 2-16:1, 3-16:0, 4-18:1) [mitochondrial membrane] SLIME rxn, no gene assigned. pseudo-reaction part of the SLIMEr formalism (PR #112); units in mg/gDWh
- cardiolipin (1-16:1, 2-16:1, 3-16:1, 4-18:1) [mitochondrial membrane] -> 1.37386 cardiolipin backbone [mitochondrial membrane] + 0.763239 C16:1 chain [cytoplasm] + 0.282467 C18:1 chain [cytoplasm]. cardiolipin (1-16:1, 2-16:1, 3-16:1, 4-18:1) [mitochondrial membrane] SLIME rxn, no gene assigned. pseudo-reaction part of the SLIMEr formalism (PR #112); units in mg/gDWh
- cardiolipin (1-18:0, 2-16:1, 3-16:0, 4-16:1) [mitochondrial membrane] -> 1.37991 cardiolipin backbone [mitochondrial membrane] + 0.256429 C16:0 chain [cytoplasm] + 0.508826 C16:1 chain [cytoplasm] + 0.284483 C18:0 chain [cytoplasm]. cardiolipin (1-18:0, 2-16:1, 3-16:0, 4-16:1) [mitochondrial membrane] SLIME rxn, no gene assigned. pseudo-reaction part of the SLIMEr formalism (PR #112); units in mg/gDWh
- cardiolipin (1-18:0, 2-16:1, 3-16:1, 4-16:1) [mitochondrial membrane] -> 1.37587 cardiolipin backbone [mitochondrial membrane] + 0.763239 C16:1 chain [cytoplasm] + 0.284483 C18:0 chain [cytoplasm]. cardiolipin (1-18:0, 2-16:1, 3-16:1, 4-16:1) [mitochondrial membrane] SLIME rxn, no gene assigned. pseudo-reaction part of the SLIMEr formalism (PR #112); units in mg/gDWh
- cardiolipin (1-18:0, 2-16:1, 3-18:0, 4-16:1) [mitochondrial membrane] -> 1.40796 cardiolipin backbone [mitochondrial membrane] + 0.508826 C16:1 chain [cytoplasm] + 0.568965 C18:0 chain [cytoplasm]. cardiolipin (1-18:0, 2-16:1, 3-18:0, 4-16:1) [mitochondrial membrane] SLIME rxn, no gene assigned. pseudo-reaction part of the SLIMEr formalism (PR #112); units in mg/gDWh
- cardiolipin (1-18:0, 2-16:1, 3-18:1, 4-16:1) [mitochondrial membrane] -> 1.40393 cardiolipin backbone [mitochondrial membrane] + 0.508826 C16:1 chain [cytoplasm] + 0.284483 C18:0 chain [cytoplasm] + 0.282467 C18:1 chain [cytoplasm]. cardiolipin (1-18:0, 2-16:1, 3-18:1, 4-16:1) [mitochondrial membrane] SLIME rxn, no gene assigned. pseudo-reaction part of the SLIMEr formalism (PR #112); units in mg/gDWh
- cardiolipin (1-18:0, 2-16:1, 3-16:0, 4-18:1) [mitochondrial membrane] -> 1.40796 cardiolipin backbone [mitochondrial membrane] + 0.256429 C16:0 chain [cytoplasm] + 0.254413 C16:1 chain [cytoplasm] + 0.284483 C18:0 chain [cytoplasm] + 0.282467 C18:1 chain [cytoplasm]. cardiolipin (1-18:0, 2-16:1, 3-16:0, 4-18:1) [mitochondrial membrane] SLIME rxn, no gene assigned. pseudo-reaction part of the SLIMEr formalism (PR #112); units in mg/gDWh
- cardiolipin (1-18:0, 2-16:1, 3-16:1, 4-18:1) [mitochondrial membrane] -> 1.40393 cardiolipin backbone [mitochondrial membrane] + 0.508826 C16:1 chain [cytoplasm] + 0.284483 C18:0 chain [cytoplasm] + 0.282467 C18:1 chain [cytoplasm]. cardiolipin (1-18:0, 2-16:1, 3-16:1, 4-18:1) [mitochondrial membrane] SLIME rxn, no gene assigned. pseudo-reaction part of the SLIMEr formalism (PR #112); units in mg/gDWh
- cardiolipin (1-18:1, 2-16:1, 3-16:0, 4-16:1) [mitochondrial membrane] -> 1.37789 cardiolipin backbone [mitochondrial membrane] + 0.256429 C16:0 chain [cytoplasm] + 0.508826 C16:1 chain [cytoplasm] + 0.282467 C18:1 chain [cytoplasm]. cardiolipin (1-18:1, 2-16:1, 3-16:0, 4-16:1) [mitochondrial membrane] SLIME rxn, no gene assigned. pseudo-reaction part of the SLIMEr formalism (PR #112); units in mg/gDWh
- cardiolipin (1-18:1, 2-16:1, 3-16:1, 4-16:1) [mitochondrial membrane] -> 1.37386 cardiolipin backbone [mitochondrial membrane] + 0.763239 C16:1 chain [cytoplasm] + 0.282467 C18:1 chain [cytoplasm]. cardiolipin (1-18:1, 2-16:1, 3-16:1, 4-16:1) [mitochondrial membrane] SLIME rxn, no gene assigned. pseudo-reaction part of the SLIMEr formalism (PR #112); units in mg/gDWh
- cardiolipin (1-18:1, 2-16:1, 3-18:0, 4-16:1) [mitochondrial membrane] -> 1.40594 cardiolipin backbone [mitochondrial membrane] + 0.508826 C16:1 chain [cytoplasm] + 0.284483 C18:0 chain [cytoplasm] + 0.282467 C18:1 chain [cytoplasm]. cardiolipin (1-18:1, 2-16:1, 3-18:0, 4-16:1) [mitochondrial membrane] SLIME rxn, no gene assigned. pseudo-reaction part of the SLIMEr formalism (PR #112); units in mg/gDWh
- cardiolipin (1-18:1, 2-16:1, 3-18:1, 4-16:1) [mitochondrial membrane] -> 1.40191 cardiolipin backbone [mitochondrial membrane] + 0.508826 C16:1 chain [cytoplasm] + 0.564934 C18:1 chain [cytoplasm]. cardiolipin (1-18:1, 2-16:1, 3-18:1, 4-16:1) [mitochondrial membrane] SLIME rxn, no gene assigned. pseudo-reaction part of the SLIMEr formalism (PR #112); units in mg/gDWh
- cardiolipin (1-18:1, 2-16:1, 3-16:0, 4-18:1) [mitochondrial membrane] -> 1.40594 cardiolipin backbone [mitochondrial membrane] + 0.256429 C16:0 chain [cytoplasm] + 0.254413 C16:1 chain [cytoplasm] + 0.564934 C18:1 chain [cytoplasm]. cardiolipin (1-18:1, 2-16:1, 3-16:0, 4-18:1) [mitochondrial membrane] SLIME rxn, no gene assigned. pseudo-reaction part of the SLIMEr formalism (PR #112); units in mg/gDWh
- cardiolipin (1-18:1, 2-16:1, 3-16:1, 4-18:1) [mitochondrial membrane] -> 1.40191 cardiolipin backbone [mitochondrial membrane] + 0.508826 C16:1 chain [cytoplasm] + 0.564934 C18:1 chain [cytoplasm]. cardiolipin (1-18:1, 2-16:1, 3-16:1, 4-18:1) [mitochondrial membrane] SLIME rxn, no gene assigned. pseudo-reaction part of the SLIMEr formalism (PR #112); units in mg/gDWh
- cardiolipin (1-16:0, 2-18:1, 3-16:0, 4-16:1) [mitochondrial membrane] -> 1.37991 cardiolipin backbone [mitochondrial membrane] + 0.512858 C16:0 chain [cytoplasm] + 0.254413 C16:1 chain [cytoplasm] + 0.282467 C18:1 chain [cytoplasm]. cardiolipin (1-16:0, 2-18:1, 3-16:0, 4-16:1) [mitochondrial membrane] SLIME rxn, no gene assigned. pseudo-reaction part of the SLIMEr formalism (PR #112); units in mg/gDWh
- cardiolipin (1-16:0, 2-18:1, 3-16:1, 4-16:1) [mitochondrial membrane] -> 1.37587 cardiolipin backbone [mitochondrial membrane] + 0.256429 C16:0 chain [cytoplasm] + 0.508826 C16:1 chain [cytoplasm] + 0.282467 C18:1 chain [cytoplasm]. cardiolipin (1-16:0, 2-18:1, 3-16:1, 4-16:1) [mitochondrial membrane] SLIME rxn, no gene assigned. pseudo-reaction part of the SLIMEr formalism (PR #112); units in mg/gDWh
- cardiolipin (1-16:0, 2-18:1, 3-18:0, 4-16:1) [mitochondrial membrane] -> 1.40796 cardiolipin backbone [mitochondrial membrane] + 0.256429 C16:0 chain [cytoplasm] + 0.254413 C16:1 chain [cytoplasm] + 0.284483 C18:0 chain [cytoplasm] + 0.282467 C18:1 chain [cytoplasm]. cardiolipin (1-16:0, 2-18:1, 3-18:0, 4-16:1) [mitochondrial membrane] SLIME rxn, no gene assigned. pseudo-reaction part of the SLIMEr formalism (PR #112); units in mg/gDWh
- cardiolipin (1-16:0, 2-18:1, 3-18:1, 4-16:1) [mitochondrial membrane] -> 1.40393 cardiolipin backbone [mitochondrial membrane] + 0.256429 C16:0 chain [cytoplasm] + 0.254413 C16:1 chain [cytoplasm] + 0.564934 C18:1 chain [cytoplasm]. cardiolipin (1-16:0, 2-18:1, 3-18:1, 4-16:1) [mitochondrial membrane] SLIME rxn, no gene assigned. pseudo-reaction part of the SLIMEr formalism (PR #112); units in mg/gDWh
- cardiolipin (1-16:0, 2-18:1, 3-16:0, 4-18:1) [mitochondrial membrane] -> 1.40796 cardiolipin backbone [mitochondrial membrane] + 0.512858 C16:0 chain [cytoplasm] + 0.564934 C18:1 chain [cytoplasm]. cardiolipin (1-16:0, 2-18:1, 3-16:0, 4-18:1) [mitochondrial membrane] SLIME rxn, no gene assigned. pseudo-reaction part of the SLIMEr formalism (PR #112); units in mg/gDWh
- cardiolipin (1-16:0, 2-18:1, 3-16:1, 4-18:1) [mitochondrial membrane] -> 1.40393 cardiolipin backbone [mitochondrial membrane] + 0.256429 C16:0 chain [cytoplasm] + 0.254413 C16:1 chain [cytoplasm] + 0.564934 C18:1 chain [cytoplasm]. cardiolipin (1-16:0, 2-18:1, 3-16:1, 4-18:1) [mitochondrial membrane] SLIME rxn, no gene assigned. pseudo-reaction part of the SLIMEr formalism (PR #112); units in mg/gDWh
- cardiolipin (1-16:1, 2-18:1, 3-16:0, 4-16:1) [mitochondrial membrane] -> 1.37789 cardiolipin backbone [mitochondrial membrane] + 0.256429 C16:0 chain [cytoplasm] + 0.508826 C16:1 chain [cytoplasm] + 0.282467 C18:1 chain [cytoplasm]. cardiolipin (1-16:1, 2-18:1, 3-16:0, 4-16:1) [mitochondrial membrane] SLIME rxn, no gene assigned. pseudo-reaction part of the SLIMEr formalism (PR #112); units in mg/gDWh
- cardiolipin (1-16:1, 2-18:1, 3-16:1, 4-16:1) [mitochondrial membrane] -> 1.37386 cardiolipin backbone [mitochondrial membrane] + 0.763239 C16:1 chain [cytoplasm] + 0.282467 C18:1 chain [cytoplasm]. cardiolipin (1-16:1, 2-18:1, 3-16:1, 4-16:1) [mitochondrial membrane] SLIME rxn, no gene assigned. pseudo-reaction part of the SLIMEr formalism (PR #112); units in mg/gDWh
- cardiolipin (1-16:1, 2-18:1, 3-18:0, 4-16:1) [mitochondrial membrane] -> 1.40594 cardiolipin backbone [mitochondrial membrane] + 0.508826 C16:1 chain [cytoplasm] + 0.284483 C18:0 chain [cytoplasm] + 0.282467 C18:1 chain [cytoplasm]. cardiolipin (1-16:1, 2-18:1, 3-18:0, 4-16:1) [mitochondrial membrane] SLIME rxn, no gene assigned. pseudo-reaction part of the SLIMEr formalism (PR #112); units in mg/gDWh
- cardiolipin (1-16:1, 2-18:1, 3-18:1, 4-16:1) [mitochondrial membrane] -> 1.40191 cardiolipin backbone [mitochondrial membrane] + 0.508826 C16:1 chain [cytoplasm] + 0.564934 C18:1 chain [cytoplasm]. cardiolipin (1-16:1, 2-18:1, 3-18:1, 4-16:1) [mitochondrial membrane] SLIME rxn, no gene assigned. pseudo-reaction part of the SLIMEr formalism (PR #112); units in mg/gDWh
- cardiolipin (1-16:1, 2-18:1, 3-16:0, 4-18:1) [mitochondrial membrane] -> 1.40594 cardiolipin backbone [mitochondrial membrane] + 0.256429 C16:0 chain [cytoplasm] + 0.254413 C16:1 chain [cytoplasm] + 0.564934 C18:1 chain [cytoplasm]. cardiolipin (1-16:1, 2-18:1, 3-16:0, 4-18:1) [mitochondrial membrane] SLIME rxn, no gene assigned. pseudo-reaction part of the SLIMEr formalism (PR #112); units in mg/gDWh
- cardiolipin (1-16:1, 2-18:1, 3-16:1, 4-18:1) [mitochondrial membrane] -> 1.40191 cardiolipin backbone [mitochondrial membrane] + 0.508826 C16:1 chain [cytoplasm] + 0.564934 C18:1 chain [cytoplasm]. cardiolipin (1-16:1, 2-18:1, 3-16:1, 4-18:1) [mitochondrial membrane] SLIME rxn, no gene assigned. pseudo-reaction part of the SLIMEr formalism (PR #112); units in mg/gDWh
- cardiolipin (1-18:1, 2-18:1, 3-16:0, 4-16:1) [mitochondrial membrane] -> 1.40594 cardiolipin backbone [mitochondrial membrane] + 0.256429 C16:0 chain [cytoplasm] + 0.254413 C16:1 chain [cytoplasm] + 0.564934 C18:1 chain [cytoplasm]. cardiolipin (1-18:1, 2-18:1, 3-16:0, 4-16:1) [mitochondrial membrane] SLIME rxn, no gene assigned. pseudo-reaction part of the SLIMEr formalism (PR #112); units in mg/gDWh
- cardiolipin (1-18:1, 2-18:1, 3-16:1, 4-16:1) [mitochondrial membrane] -> 1.40191 cardiolipin backbone [mitochondrial membrane] + 0.508826 C16:1 chain [cytoplasm] + 0.564934 C18:1 chain [cytoplasm]. cardiolipin (1-18:1, 2-18:1, 3-16:1, 4-16:1) [mitochondrial membrane] SLIME rxn, no gene assigned. pseudo-reaction part of the SLIMEr formalism (PR #112); units in mg/gDWh
- cardiolipin (1-18:1, 2-18:1, 3-18:0, 4-16:1) [mitochondrial membrane] -> 1.434 cardiolipin backbone [mitochondrial membrane] + 0.254413 C16:1 chain [cytoplasm] + 0.284483 C18:0 chain [cytoplasm] + 0.564934 C18:1 chain [cytoplasm]. cardiolipin (1-18:1, 2-18:1, 3-18:0, 4-16:1) [mitochondrial membrane] SLIME rxn, no gene assigned. pseudo-reaction part of the SLIMEr formalism (PR #112); units in mg/gDWh
- cardiolipin (1-18:1, 2-18:1, 3-18:1, 4-16:1) [mitochondrial membrane] -> 1.42997 cardiolipin backbone [mitochondrial membrane] + 0.254413 C16:1 chain [cytoplasm] + 0.8474 C18:1 chain [cytoplasm]. cardiolipin (1-18:1, 2-18:1, 3-18:1, 4-16:1) [mitochondrial membrane] SLIME rxn, no gene assigned. pseudo-reaction part of the SLIMEr formalism (PR #112); units in mg/gDWh
- cardiolipin (1-18:1, 2-18:1, 3-16:0, 4-18:1) [mitochondrial membrane] -> 1.434 cardiolipin backbone [mitochondrial membrane] + 0.256429 C16:0 chain [cytoplasm] + 0.8474 C18:1 chain [cytoplasm]. cardiolipin (1-18:1, 2-18:1, 3-16:0, 4-18:1) [mitochondrial membrane] SLIME rxn, no gene assigned. pseudo-reaction part of the SLIMEr formalism (PR #112); units in mg/gDWh
- cardiolipin (1-18:1, 2-18:1, 3-16:1, 4-18:1) [mitochondrial membrane] -> 1.42997 cardiolipin backbone [mitochondrial membrane] + 0.254413 C16:1 chain [cytoplasm] + 0.8474 C18:1 chain [cytoplasm]. cardiolipin (1-18:1, 2-18:1, 3-16:1, 4-18:1) [mitochondrial membrane] SLIME rxn, no gene assigned. pseudo-reaction part of the SLIMEr formalism (PR #112); units in mg/gDWh
- cardiolipin (1-16:0, 2-16:1, 3-18:1, 4-18:1) [mitochondrial membrane] -> 1.40393 cardiolipin backbone [mitochondrial membrane] + 0.256429 C16:0 chain [cytoplasm] + 0.254413 C16:1 chain [cytoplasm] + 0.564934 C18:1 chain [cytoplasm]. cardiolipin (1-16:0, 2-16:1, 3-18:1, 4-18:1) [mitochondrial membrane] SLIME rxn, no gene assigned. pseudo-reaction part of the SLIMEr formalism (PR #112); units in mg/gDWh
- cardiolipin (1-16:1, 2-16:1, 3-18:1, 4-18:1) [mitochondrial membrane] -> 1.40191 cardiolipin backbone [mitochondrial membrane] + 0.508826 C16:1 chain [cytoplasm] + 0.564934 C18:1 chain [cytoplasm]. cardiolipin (1-16:1, 2-16:1, 3-18:1, 4-18:1) [mitochondrial membrane] SLIME rxn, no gene assigned. pseudo-reaction part of the SLIMEr formalism (PR #112); units in mg/gDWh
- cardiolipin (1-18:0, 2-16:1, 3-18:1, 4-18:1) [mitochondrial membrane] -> 1.43198 cardiolipin backbone [mitochondrial membrane] + 0.254413 C16:1 chain [cytoplasm] + 0.284483 C18:0 chain [cytoplasm] + 0.564934 C18:1 chain [cytoplasm]. cardiolipin (1-18:0, 2-16:1, 3-18:1, 4-18:1) [mitochondrial membrane] SLIME rxn, no gene assigned. pseudo-reaction part of the SLIMEr formalism (PR #112); units in mg/gDWh
- cardiolipin (1-18:1, 2-16:1, 3-18:1, 4-18:1) [mitochondrial membrane] -> 1.42997 cardiolipin backbone [mitochondrial membrane] + 0.254413 C16:1 chain [cytoplasm] + 0.8474 C18:1 chain [cytoplasm]. cardiolipin (1-18:1, 2-16:1, 3-18:1, 4-18:1) [mitochondrial membrane] SLIME rxn, no gene assigned. pseudo-reaction part of the SLIMEr formalism (PR #112); units in mg/gDWh
- cardiolipin (1-16:0, 2-18:1, 3-18:1, 4-18:1) [mitochondrial membrane] -> 1.43198 cardiolipin backbone [mitochondrial membrane] + 0.256429 C16:0 chain [cytoplasm] + 0.8474 C18:1 chain [cytoplasm]. cardiolipin (1-16:0, 2-18:1, 3-18:1, 4-18:1) [mitochondrial membrane] SLIME rxn, no gene assigned. pseudo-reaction part of the SLIMEr formalism (PR #112); units in mg/gDWh
- cardiolipin (1-16:1, 2-18:1, 3-18:1, 4-18:1) [mitochondrial membrane] -> 1.42997 cardiolipin backbone [mitochondrial membrane] + 0.254413 C16:1 chain [cytoplasm] + 0.8474 C18:1 chain [cytoplasm]. cardiolipin (1-16:1, 2-18:1, 3-18:1, 4-18:1) [mitochondrial membrane] SLIME rxn, no gene assigned. pseudo-reaction part of the SLIMEr formalism (PR #112); units in mg/gDWh